Organism: Mus musculus
Category: Metabolite Pathway / Metabolic
Propagated by homology from SMP0021249

Summary
A triglyceride (TG, triacylglycerol, TAG, or triacylglyceride) is an ester derived from glycerol and three fatty acids. Triglycerides are the main constituents of body fat in humans and other animals, as well as vegetable fat. They are also present in the blood to enable the bidirectional transference of adipose fat and blood glucose from the liver, and are a major component of human skin oils (Wikipedia). De novo biosynthesis of triglycerides is also known as the phosphatidic acid pathway, and it is mainly associated with the liver and adipose tissue. All membrane-localized enzymes are coloured dark green in the image. First, dihydroxyacetone phosphate (or glycerone phosphate) from glycolysis is used by the cytosolic enzyme glycerol-3-phosphate dehydrogenase [NAD(+)] to synthesize sn-glycerol 3-phosphate. Second, the mitochondrial outer membrane enzyme glycerol-3-phosphate acyltransferase esterifies an acyl-group to the sn-1 position of sn-glycerol 3-phosphate to form 1-acyl-sn-glycerol 3-phosphate (lysophosphatidic acid or LPA). The next three steps are localized to the endoplasmic reticulum membrane. The enzyme 1-acyl-sn-glycerol-3-phosphate acyltransferase converts LPA into phosphatidic acid (1,2-diacyl-sn-glycerol 3-phosphate) by esterifying an acyl-group to the sn-2 position of the glycerol backbone. Next, magnesium-dependent phosphatidate phosphatase catalyzes the conversion of phosphatidic acid into diacylglycerol. Last, the enzyme diacylglycerol O-acyltransferase synthesizes triacylglycerol from diacylglycerol and a fatty acyl-CoA.

Proteins
Diacylglycerol O-acyltransferase 1 (Dgat1, Q9Z2A7); Glycerol-3-phosphate acyltransferase 1, mitochondrial (Gpam, Q61586); Phosphatidate phosphatase LPIN1 (Lpin1, Q91ZP3); 1-acyl-sn-glycerol-3-phosphate acyltransferase beta (Agpat2, Q8K3K7); Glycerol-3-phosphate dehydrogenase [NAD(+)], cytoplasmic (Gpd1, P13707)

Metabolites
Coenzyme A; DG(16:1(9Z)/20:0/0:0); Dihydroxyacetone phosphate; Eicosanoyl-CoA; Erucoyl-CoA; Glycerol 3-phosphate; Hydrogen Ion; LPA(16:1(9Z)/0:0); NAD; NADH; PA(16:1(9Z)/20:0); Palmitoleyl-CoA; Phosphate; TG(16:1(9Z)/20:0/22:1(13Z)); Water

Reactions and transport
1. NADH + Dihydroxyacetone phosphate + Hydrogen Ion => NAD + Glycerol 3-phosphate; catalyst: Glycerol-3-phosphate dehydrogenase [NAD(+)], cytoplasmic (Gpd1)
2. Palmitoleyl-CoA + Glycerol 3-phosphate => Coenzyme A + LPA(16:1(9Z)/0:0); catalyst: Glycerol-3-phosphate acyltransferase 1, mitochondrial (Gpam)
3. Transport: LPA(16:1(9Z)/0:0) [Mitochondrial Outer Membrane] => LPA(16:1(9Z)/0:0) [Endoplasmic Reticulum Membrane]
4. Eicosanoyl-CoA + LPA(16:1(9Z)/0:0) => Coenzyme A + PA(16:1(9Z)/20:0); catalyst: 1-acyl-sn-glycerol-3-phosphate acyltransferase beta (Agpat2)
5. Water + PA(16:1(9Z)/20:0) => DG(16:1(9Z)/20:0/0:0) + Phosphate; catalyst: Phosphatidate phosphatase LPIN1 (Lpin1)
6. DG(16:1(9Z)/20:0/0:0) + Erucoyl-CoA => Coenzyme A + TG(16:1(9Z)/20:0/22:1(13Z)); catalyst: Diacylglycerol O-acyltransferase 1 (Dgat1)

Linked pathways
Glycolysis via Dihydroxyacetone phosphate

References
PMID 8944226, PMID 3027100, PMID 3755721, PMID 3015943, PMID 11792863, PMID 11138012, PMID 16141072

Pathway: De Novo Triacylglycerol Biosynthesis TG(16:1(9Z)/20:0/22:1(13Z)) (SMP0065653, PW066663)